Organism: Escherichia coli UMN026
Category: Metabolite Pathway / Metabolic

Description:
Phospholipids are membrane components in E. coli. The major phospholipids of E. coli are phosphatidylethanolamine, phosphatidylglycerol, and cardiolipin. All phospholipids contain sn-glycerol-3-phosphate esterified with fatty acids at the sn-1 and sn-2 positions. The reaction starts from a glycerone phosphate (dihydroxyacetone phosphate) produced in glycolysis. The glycerone phosphate is transformed into an sn-glycerol 3-phosphate (glycerol 3 phosphate) by NADPH-driven glycerol-3-phosphate dehydrogenase. sn-Glycerol 3-phosphate is transformed to a 1-acyl-sn-glycerol 3-phosphate (lysophosphatidic acid). This can be achieved by an sn-glycerol-3-phosphate acyltransferase that interacts either with a long-chain acyl-CoA or with an acyl-[acp]. The 1-acyl-sn-glycerol 3-phosphate is transformed into a 1,2-diacyl-sn-glycerol 3-phosphate (phosphatidic acid) through a 1-acylglycerol-3-phosphate O-acyltransferase. This compound is then converted into a CPD-diacylglycerol through a CTP phosphatidate cytididyltransferase. CPD-diacylglycerol can be transformed either into an L-1-phosphatidylserine or an L-1-phosphatidylglycerol-phosphate through a phosphatidylserine synthase or a phosphatidylglycerophosphate synthase, respectively. The L-1-phosphatidylserine transforms into L-1-phosphatidylethanolamine through a phosphatidylserine decarboxylase. On the other hand, L-1-phosphatidylglycerol-phosphate gets transformed into an L-1-phosphatidyl-glycerol through a phosphatidylglycerophosphatase. These 2 products combine to produce a cardiolipin and an ethanolamine. The L-1 phosphatidyl-glycerol can also interact with cardiolipin synthase resulting in a glycerol and a cardiolipin.

References:
PMID 8041620, PMID 9278503, PMID 16738553, PMID 10074094, PMID 6251087, PMID 6997313, PMID 1557036, PMID 2995358, PMID 2002065, PMID 9205837, PMID 3042771, PMID 7610040, PMID 3003065, PMID 8195097, PMID 9097040, PMID 2846511, PMID 8940025

Pathway: Phospholipid Biosynthesis CL(14:0/15:0/14:0/15:0) (SMP0603158)